Pathway: Biosynthesis of secondary metabolites - Microbacterium foliorum (part 1 of 3)
KEGG pathway mfol01110
Organism: Microbacterium foliorum (Prokaryotes > Bacteria > Actinomycetota > Microbacterium)
The steps and any description are KEGG's general ones. This genome's genes are matched to them by orthology.
Class: Pathway map

Valine/isoleucine biosynthesis, pyruvate => valine / 2-oxobutanoate => isoleucine (module M00019, complete in this genome):
1. Pyruvate <=> (S)-2-Acetolactate. (S)-2-Acetolactate + CO2 <=> 2 Pyruvate (R00226, EC 2.2.1.6). Catalysed by acetolactate synthase I/II/III large subunit: DXT68_04865, DXT68_07240; acetolactate synthase I/III small subunit: DXT68_07245.
2. (S)-2-Acetolactate <=> 3-Hydroxy-3-methyl-2-oxobutanoic acid (R05071, EC 1.1.1.86). Catalysed by ketol-acid reductoisomerase: DXT68_07250.
3. 3-Hydroxy-3-methyl-2-oxobutanoic acid <=> (R)-2,3-Dihydroxy-3-methylbutanoate. (R)-2,3-Dihydroxy-3-methylbutanoate + NADP+ <=> 3-Hydroxy-3-methyl-2-oxobutanoic acid + NADPH + H+ (R04440, EC 1.1.1.86). Catalysed by ketol-acid reductoisomerase: DXT68_07250.
- Alternative to steps 2-3: (S)-2-Acetolactate => (R)-2,3-Dihydroxy-3-methylbutanoate. (R)-2,3-Dihydroxy-3-methylbutanoate + NADP+ <=> (S)-2-Acetolactate + NADPH + H+ (R04439, EC 1.1.1.86). Catalysed by ketol-acid reductoisomerase: DXT68_07250.
4. (R)-2,3-Dihydroxy-3-methylbutanoate <=> 3-Methyl-2-oxobutanoic acid. (R)-2,3-Dihydroxy-3-methylbutanoate <=> 3-Methyl-2-oxobutanoic acid + H2O (R04441, EC 4.2.1.9). Catalysed by dihydroxy-acid dehydratase: ilvD (DXT68_07235).
5. 3-Methyl-2-oxobutanoic acid <=> L-Valine. L-Valine + 2-Oxoglutarate <=> 3-Methyl-2-oxobutanoic acid + L-Glutamate (R01214, EC 2.6.1.42). Catalysed by branched-chain amino acid aminotransferase: DXT68_07290.
6. New starting compound: 2-Oxobutanoate <=> (S)-2-Aceto-2-hydroxybutanoate. Pyruvate + 2-Oxobutanoate <=> (S)-2-Aceto-2-hydroxybutanoate + CO2 (R08648, EC 2.2.1.6). Catalysed by acetolactate synthase I/II/III large subunit: DXT68_04865, DXT68_07240; acetolactate synthase I/III small subunit: DXT68_07245.
7. (S)-2-Aceto-2-hydroxybutanoate <=> (R)-3-Hydroxy-3-methyl-2-oxopentanoate (R05069, EC 1.1.1.86). Catalysed by ketol-acid reductoisomerase: DXT68_07250.
8. (R)-3-Hydroxy-3-methyl-2-oxopentanoate <=> (R)-2,3-Dihydroxy-3-methylpentanoate. (R)-2,3-Dihydroxy-3-methylpentanoate + NADP+ <=> (R)-3-Hydroxy-3-methyl-2-oxopentanoate + NADPH + H+ (R05068, EC 1.1.1.86). Catalysed by ketol-acid reductoisomerase: DXT68_07250.
9. (R)-2,3-Dihydroxy-3-methylpentanoate <=> (S)-3-Methyl-2-oxopentanoic acid. (R)-2,3-Dihydroxy-3-methylpentanoate <=> (S)-3-Methyl-2-oxopentanoic acid + H2O (R05070, EC 4.2.1.9). Catalysed by dihydroxy-acid dehydratase: ilvD.
10. (S)-3-Methyl-2-oxopentanoic acid <=> L-Isoleucine. L-Isoleucine + 2-Oxoglutarate <=> (S)-3-Methyl-2-oxopentanoic acid + L-Glutamate (R02199, EC 2.6.1.42). Catalysed by branched-chain amino acid aminotransferase: DXT68_07290.

Histidine biosynthesis, PRPP => histidine (module M00026, complete in this genome):
1. 5-Phospho-alpha-D-ribose 1-diphosphate <=> 1-(5-Phospho-D-ribosyl)-ATP. 1-(5-Phospho-D-ribosyl)-ATP + Diphosphate <=> ATP + 5-Phospho-alpha-D-ribose 1-diphosphate (R01071, EC 2.4.2.17). Catalysed by ATP phosphoribosyltransferase: DXT68_08365.
2. 1-(5-Phospho-D-ribosyl)-ATP <=> Phosphoribosyl-AMP. 1-(5-Phospho-D-ribosyl)-ATP + H2O <=> Phosphoribosyl-AMP + Diphosphate (R04035, EC 3.6.1.31). Catalysed by phosphoribosyl-ATP pyrophosphohydrolase: DXT68_08370.
3. Phosphoribosyl-AMP <=> 5-(5-Phospho-D-ribosylaminoformimino)-1-(5-phosphoribosyl)-imidazole-4-carboxamide. Phosphoribosyl-AMP + H2O <=> 5-(5-Phospho-D-ribosylaminoformimino)-1-(5-phosphoribosyl)-imidazole-4-carboxamide (R04037, EC 3.5.4.19). Catalysed by phosphoribosyl-AMP cyclohydrolase: DXT68_08355.
4. 5-(5-Phospho-D-ribosylaminoformimino)-1-(5-phosphoribosyl)-imidazole-4-carboxamide <=> N-(5'-Phospho-D-1'-ribulosylformimino)-5-amino-1-(5''-phospho-D-ribosyl)-4-imidazolecarboxamide (R04640, EC 5.3.1.16). Catalysed by phosphoribosyl isomerase A: DXT68_11095.
5. N-(5'-Phospho-D-1'-ribulosylformimino)-5-amino-1-(5''-phospho-D-ribosyl)-4-imidazolecarboxamide <=> D-erythro-1-(Imidazol-4-yl)glycerol 3-phosphate. N-(5'-Phospho-D-1'-ribulosylformimino)-5-amino-1-(5''-phospho-D-ribosyl)-4-imidazolecarboxamide + L-Glutamine <=> D-erythro-1-(Imidazol-4-yl)glycerol 3-phosphate + 1-(5'-Phosphoribosyl)-5-amino-4-imidazolecarboxamide + L-Glutamate (R04558, EC 4.3.2.10). Catalysed by imidazole glycerol-phosphate synthase subunit HisF: DXT68_08360; imidazole glycerol-phosphate synthase subunit HisH: DXT68_11105.
6. D-erythro-1-(Imidazol-4-yl)glycerol 3-phosphate <=> 3-(Imidazol-4-yl)-2-oxopropyl phosphate. D-erythro-1-(Imidazol-4-yl)glycerol 3-phosphate <=> 3-(Imidazol-4-yl)-2-oxopropyl phosphate + H2O (R03457, EC 4.2.1.19). Catalysed by imidazoleglycerol-phosphate dehydratase: DXT68_11110.
7. 3-(Imidazol-4-yl)-2-oxopropyl phosphate <=> L-Histidinol phosphate. L-Histidinol phosphate + 2-Oxoglutarate <=> 3-(Imidazol-4-yl)-2-oxopropyl phosphate + L-Glutamate (R03243, EC 2.6.1.9). Catalysed by histidinol-phosphate aminotransferase: DXT68_11115, DXT68_16175.
8. L-Histidinol phosphate <=> L-Histidinol. L-Histidinol phosphate + H2O <=> L-Histidinol + Orthophosphate (R03013, EC 3.1.3.15). Catalysed by histidinol-phosphatase: hisN (DXT68_07175).
9. L-Histidinol <=> L-Histidinal. L-Histidinol + NAD+ <=> L-Histidinal + NADH + H+ (R03012, EC 1.1.1.23). Catalysed by histidinol dehydrogenase: hisD (DXT68_10450).
10. L-Histidinal <=> L-Histidine. L-Histidinal + H2O + NAD+ <=> L-Histidine + NADH + H+ (R01163, EC 1.1.1.23). Catalysed by histidinol dehydrogenase: hisD.

Riboflavin biosynthesis, plants and bacteria, GTP => riboflavin/FMN/FAD (module M00125, complete in this genome):
1. GTP <=> 2,5-Diamino-6-(5-phospho-D-ribosylamino)pyrimidin-4(3H)-one. GTP + 4 H2O <=> Formate + 2,5-Diamino-6-(5-phospho-D-ribosylamino)pyrimidin-4(3H)-one + 2 Orthophosphate (R00425, EC 3.5.4.25). Catalysed by GTP cyclohydrolase II: DXT68_16250; 3,4-dihydroxy 2-butanone 4-phosphate synthase / GTP cyclohydrolase II: ribA (DXT68_05170).
2. 2,5-Diamino-6-(5-phospho-D-ribosylamino)pyrimidin-4(3H)-one <=> 5-Amino-6-(5'-phosphoribosylamino)uracil. 2,5-Diamino-6-(5-phospho-D-ribosylamino)pyrimidin-4(3H)-one + H2O <=> 5-Amino-6-(5'-phosphoribosylamino)uracil + Ammonia (R03459, EC 3.5.4.26). Catalysed by diaminohydroxyphosphoribosylaminopyrimidine deaminase / 5-amino-6-(5-phosphoribosylamino)uracil reductase: ribD (DXT68_05180).
3. 5-Amino-6-(5'-phosphoribosylamino)uracil <=> 5-Amino-6-(5'-phospho-D-ribitylamino)uracil. 5-Amino-6-(5'-phospho-D-ribitylamino)uracil + NADP+ <=> 5-Amino-6-(5'-phosphoribosylamino)uracil + NADPH + H+ (R03458, EC 1.1.1.193). Catalysed by diaminohydroxyphosphoribosylaminopyrimidine deaminase / 5-amino-6-(5-phosphoribosylamino)uracil reductase: ribD.
4. 5-Amino-6-(5'-phospho-D-ribitylamino)uracil <=> 5-Amino-6-(1-D-ribitylamino)uracil. 5-Amino-6-(5'-phospho-D-ribitylamino)uracil + H2O <=> 5-Amino-6-(1-D-ribitylamino)uracil + Orthophosphate (R07280, EC 3.1.3.104). Catalysed by 5-amino-6-(5-phospho-D-ribitylamino)uracil phosphatase: DXT68_03085.
5. New starting compound: D-Ribulose 5-phosphate <=> L-3,4-Dihydroxybutan-2-one 4-phosphate. D-Ribulose 5-phosphate <=> L-3,4-Dihydroxybutan-2-one 4-phosphate + Formate (R07281, EC 4.1.99.12). Catalysed by 3,4-dihydroxy 2-butanone 4-phosphate synthase / GTP cyclohydrolase II: ribA.
6. 5-Amino-6-(1-D-ribitylamino)uracil + L-3,4-Dihydroxybutan-2-one 4-phosphate <=> 6,7-Dimethyl-8-(D-ribityl)lumazine. 5-Amino-6-(1-D-ribitylamino)uracil + L-3,4-Dihydroxybutan-2-one 4-phosphate <=> 6,7-Dimethyl-8-(D-ribityl)lumazine + 2 H2O + Orthophosphate (R04457, EC 2.5.1.78). Catalysed by 6,7-dimethyl-8-ribityllumazine synthase: DXT68_05165.
7. 6,7-Dimethyl-8-(D-ribityl)lumazine <=> Riboflavin. 2 6,7-Dimethyl-8-(D-ribityl)lumazine <=> Riboflavin + 5-Amino-6-(1-D-ribitylamino)uracil (R00066, EC 2.5.1.9). Catalysed by riboflavin synthase: DXT68_05175.
8. Riboflavin <=> FMN. ATP + Riboflavin <=> ADP + FMN (R00549, EC 2.7.1.26). Catalysed by riboflavin kinase / FMN adenylyltransferase: DXT68_06825.
9. FMN <=> FAD. ATP + FMN <=> Diphosphate + FAD (R00161, EC 2.7.7.2). Catalysed by riboflavin kinase / FMN adenylyltransferase: DXT68_06825.

C5 isoprenoid biosynthesis, non-mevalonate pathway (module M00096, complete in this genome):
1. D-Glyceraldehyde 3-phosphate + Pyruvate <=> 1-Deoxy-D-xylulose 5-phosphate. Pyruvate + D-Glyceraldehyde 3-phosphate <=> 1-Deoxy-D-xylulose 5-phosphate + CO2 (R05636, EC 2.2.1.7). Catalysed by 1-deoxy-D-xylulose-5-phosphate synthase: dxs (DXT68_08800).
2. 1-Deoxy-D-xylulose 5-phosphate <=> 2-C-Methyl-D-erythritol 4-phosphate. 2-C-Methyl-D-erythritol 4-phosphate + NADP+ <=> 1-Deoxy-D-xylulose 5-phosphate + NADPH + H+ (R05688, EC 1.1.1.267). Catalysed by 1-deoxy-D-xylulose-5-phosphate reductoisomerase: DXT68_06715.
3. 2-C-Methyl-D-erythritol 4-phosphate <=> 4-(Cytidine 5'-diphospho)-2-C-methyl-D-erythritol. 2-C-Methyl-D-erythritol 4-phosphate + CTP <=> 4-(Cytidine 5'-diphospho)-2-C-methyl-D-erythritol + Diphosphate (R05633, EC 2.7.7.60). Catalysed by 2-C-methyl-D-erythritol 4-phosphate cytidylyltransferase / 2-C-methyl-D-erythritol 2,4-cyclodiphosphate synthase: DXT68_12460.
4. 4-(Cytidine 5'-diphospho)-2-C-methyl-D-erythritol <=> 2-Phospho-4-(cytidine 5'-diphospho)-2-C-methyl-D-erythritol. 4-(Cytidine 5'-diphospho)-2-C-methyl-D-erythritol + ATP <=> 2-Phospho-4-(cytidine 5'-diphospho)-2-C-methyl-D-erythritol + ADP (R05634, EC 2.7.1.148). Catalysed by 4-diphosphocytidyl-2-C-methyl-D-erythritol kinase: DXT68_11690.
5. 2-Phospho-4-(cytidine 5'-diphospho)-2-C-methyl-D-erythritol <=> 2-C-Methyl-D-erythritol 2,4-cyclodiphosphate. 2-Phospho-4-(cytidine 5'-diphospho)-2-C-methyl-D-erythritol <=> 2-C-Methyl-D-erythritol 2,4-cyclodiphosphate + CMP (R05637, EC 4.6.1.12). Catalysed by 2-C-methyl-D-erythritol 4-phosphate cytidylyltransferase / 2-C-methyl-D-erythritol 2,4-cyclodiphosphate synthase: DXT68_12460.
6. 2-C-Methyl-D-erythritol 2,4-cyclodiphosphate <=> 1-Hydroxy-2-methyl-2-butenyl 4-diphosphate. 2-C-Methyl-D-erythritol 2,4-cyclodiphosphate + 2 Reduced ferredoxin <=> 1-Hydroxy-2-methyl-2-butenyl 4-diphosphate + H2O + 2 Oxidized ferredoxin (R08689, EC 1.17.7.1). Catalysed by (E)-4-hydroxy-3-methylbut-2-enyl-diphosphate synthase: DXT68_06735. Alternatively: 1-Hydroxy-2-methyl-2-butenyl 4-diphosphate + H2O + Oxidized flavodoxin <=> 2-C-Methyl-D-erythritol 2,4-cyclodiphosphate + Reduced flavodoxin (R10859, EC 1.17.7.3). Catalysed by (E)-4-hydroxy-3-methylbut-2-enyl-diphosphate synthase: DXT68_06735.
7. 1-Hydroxy-2-methyl-2-butenyl 4-diphosphate <=> Isopentenyl diphosphate. 1-Hydroxy-2-methyl-2-butenyl 4-diphosphate + 2 Reduced ferredoxin + 2 H+ <=> Isopentenyl diphosphate + 2 Oxidized ferredoxin + H2O (R05884, EC 1.17.7.4). Catalysed by 4-hydroxy-3-methylbut-2-en-1-yl diphosphate reductase: DXT68_05435.
8. Isopentenyl diphosphate <=> Dimethylallyl diphosphate (R01123, EC 5.3.3.2). Catalysed by isopentenyl-diphosphate Delta-isomerase: DXT68_12210.

Siroheme biosynthesis, glutamyl-tRNA => siroheme (module M00846, complete in this genome):
1. L-Glutamyl-tRNA(Glu) <=> (S)-4-Amino-5-oxopentanoate. L-Glutamyl-tRNA(Glu) + NADPH + H+ <=> (S)-4-Amino-5-oxopentanoate + tRNA(Glu) + NADP+ (R04109, EC 1.2.1.70). Catalysed by glutamyl-tRNA reductase: DXT68_15295.
2. (S)-4-Amino-5-oxopentanoate <=> 5-Aminolevulinate. 5-Aminolevulinate <=> (S)-4-Amino-5-oxopentanoate (R02272, EC 5.4.3.8). Catalysed by glutamate-1-semialdehyde 2,1-aminomutase: DXT68_15240.
3. 5-Aminolevulinate <=> Porphobilinogen. 2 5-Aminolevulinate <=> Porphobilinogen + 2 H2O (R00036, EC 4.2.1.24). Catalysed by porphobilinogen synthase: DXT68_15245.
4. Porphobilinogen <=> Hydroxymethylbilane. 4 Porphobilinogen + H2O <=> Hydroxymethylbilane + 4 Ammonia (R00084, EC 2.5.1.61). Catalysed by hydroxymethylbilane synthase: DXT68_15255.
5. Hydroxymethylbilane <=> Uroporphyrinogen III. Hydroxymethylbilane <=> Uroporphyrinogen III + H2O (R03165, EC 4.2.1.75). Catalysed by uroporphyrinogen-III synthase: DXT68_08530, DXT68_08550, DXT68_15250.
6. Uroporphyrinogen III <=> Precorrin 2. 2 S-Adenosyl-L-methionine + Uroporphyrinogen III <=> 2 S-Adenosyl-L-homocysteine + Precorrin 2 (R03194, EC 2.1.1.107). Catalysed by uroporphyrin-III C-methyltransferase / precorrin-2 dehydrogenase / sirohydrochlorin ferrochelatase: cobA (DXT68_08555).
7. Precorrin 2 <=> Sirohydrochlorin. Precorrin 2 + NAD+ <=> Sirohydrochlorin + NADH + H+ (R03947, EC 1.3.1.76). Catalysed by uroporphyrin-III C-methyltransferase / precorrin-2 dehydrogenase / sirohydrochlorin ferrochelatase: cobA.
8. Sirohydrochlorin <=> Siroheme. Siroheme + 2 H+ <=> Fe2+ + Sirohydrochlorin (R02864, EC 4.99.1.4). Catalysed by uroporphyrin-III C-methyltransferase / precorrin-2 dehydrogenase / sirohydrochlorin ferrochelatase: cobA.

Shikimate pathway, phosphoenolpyruvate + erythrose-4P => chorismate (module M00022, complete in this genome):
1. Phosphoenolpyruvate + D-Erythrose 4-phosphate <=> 2-Dehydro-3-deoxy-D-arabino-heptonate 7-phosphate. Phosphoenolpyruvate + D-Erythrose 4-phosphate + H2O <=> 2-Dehydro-3-deoxy-D-arabino-heptonate 7-phosphate + Orthophosphate (R01826, EC 2.5.1.54). Catalysed by 3-deoxy-7-phosphoheptulonate synthase: DXT68_10585.
2. 2-Dehydro-3-deoxy-D-arabino-heptonate 7-phosphate <=> 3-Dehydroquinate. 2-Dehydro-3-deoxy-D-arabino-heptonate 7-phosphate <=> 3-Dehydroquinate + Orthophosphate (R03083, EC 4.2.3.4). Catalysed by 3-dehydroquinate synthase: DXT68_08475.
3. 3-Dehydroquinate <=> 3-Dehydroshikimate. 3-Dehydroquinate <=> 3-Dehydroshikimate + H2O (R03084, EC 4.2.1.10). Catalysed by 3-dehydroquinate dehydratase II: aroQ (DXT68_08470).
4. 3-Dehydroshikimate <=> Shikimate. Reaction R02413. No gene is listed for this step.
5. Shikimate <=> Shikimate 3-phosphate. ATP + Shikimate <=> ADP + Shikimate 3-phosphate (R02412, EC 2.7.1.71). Catalysed by shikimate kinase: DXT68_08480.
6. Shikimate 3-phosphate <=> 5-O-(1-Carboxyvinyl)-3-phosphoshikimate. Phosphoenolpyruvate + Shikimate 3-phosphate <=> Orthophosphate + 5-O-(1-Carboxyvinyl)-3-phosphoshikimate (R03460, EC 2.5.1.19). Catalysed by 3-phosphoshikimate 1-carboxyvinyltransferase: aroA (DXT68_06280).
7. 5-O-(1-Carboxyvinyl)-3-phosphoshikimate <=> Chorismate. 5-O-(1-Carboxyvinyl)-3-phosphoshikimate <=> Chorismate + Orthophosphate (R01714, EC 4.2.3.5). Catalysed by chorismate synthase: DXT68_08485.

Glyoxylate cycle (module M00012, complete in this genome):
1. Acetyl-CoA + Oxaloacetate <=> Citrate. Citrate + CoA <=> Acetyl-CoA + H2O + Oxaloacetate (R00351, EC 2.3.3.1). Catalysed by citrate synthase: DXT68_05720.
2. Citrate <=> cis-Aconitate. Citrate <=> cis-Aconitate + H2O (R01325, EC 4.2.1.3). Catalysed by aconitate hydratase: DXT68_08805.
3. cis-Aconitate <=> Isocitrate. Isocitrate <=> cis-Aconitate + H2O (R01900, EC 4.2.1.3). Catalysed by aconitate hydratase: DXT68_08805.
4. Isocitrate <=> Glyoxylate. Isocitrate <=> Succinate + Glyoxylate (R00479, EC 4.1.3.1). Catalysed by isocitrate/methylisocitrate lyase: DXT68_13020.
5. Acetyl-CoA + Glyoxylate <=> (S)-Malate. (S)-Malate + CoA <=> Acetyl-CoA + H2O + Glyoxylate (R00472, EC 2.3.3.9). Catalysed by malate synthase: DXT68_13025.
6. (S)-Malate <=> Oxaloacetate. (S)-Malate + NAD+ <=> Oxaloacetate + NADH + H+ (R00342, EC 1.1.1.37). Catalysed by malate dehydrogenase: DXT68_02615.

Threonine biosynthesis, aspartate => homoserine => threonine (module M00018, complete in this genome):
1. L-Aspartate <=> 4-Phospho-L-aspartate. ATP + L-Aspartate <=> ADP + 4-Phospho-L-aspartate (R00480, EC 2.7.2.4). Catalysed by aspartate kinase: DXT68_12720.
2. 4-Phospho-L-aspartate <=> L-Aspartate 4-semialdehyde. L-Aspartate 4-semialdehyde + Orthophosphate + NADP+ <=> 4-Phospho-L-aspartate + NADPH + H+ (R02291, EC 1.2.1.11). Catalysed by aspartate-semialdehyde dehydrogenase: DXT68_12715.
3. L-Aspartate 4-semialdehyde <=> L-Homoserine. L-Homoserine + NAD+ <=> L-Aspartate 4-semialdehyde + NADH + H+ (R01773, EC 1.1.1.3). Catalysed by homoserine dehydrogenase: DXT68_01445, DXT68_06570. Alternatively: L-Homoserine + NADP+ <=> L-Aspartate 4-semialdehyde + NADPH + H+ (R01775, EC 1.1.1.3). Catalysed by homoserine dehydrogenase: DXT68_01445, DXT68_06570.
4. L-Homoserine <=> O-Phospho-L-homoserine. ATP + L-Homoserine <=> ADP + O-Phospho-L-homoserine (R01771, EC 2.7.1.39). Catalysed by homoserine kinase: DXT68_06575.
5. O-Phospho-L-homoserine <=> L-Threonine. O-Phospho-L-homoserine + H2O <=> L-Threonine + Orthophosphate (R01466, EC 4.2.3.1). Catalysed by threonine synthase: DXT68_03555.

Ornithine-ammonia cycle (module M00978, complete in this genome):
1. Ammonia <=> L-Glutamine. ATP + L-Glutamate + Ammonia <=> ADP + Orthophosphate + L-Glutamine (R00253, EC 6.3.1.2). Catalysed by glutamine synthetase: glnA (DXT68_08955), glnA (DXT68_08990).
2. L-Glutamine <=> Carbamoyl phosphate. 2 ATP + L-Glutamine + HCO3- + H2O <=> 2 ADP + Orthophosphate + L-Glutamate + Carbamoyl phosphate (R00575, EC 6.3.5.5). Catalysed by carbamoyl-phosphate synthase large subunit: DXT68_04420, DXT68_08415; carbamoyl-phosphate synthase small subunit: DXT68_08420.
3. Carbamoyl phosphate <=> L-Citrulline. Carbamoyl phosphate + L-Ornithine <=> Orthophosphate + L-Citrulline (R01398, EC 2.1.3.3). Catalysed by ornithine carbamoyltransferase: argF (DXT68_10980).
4. L-Citrulline <=> N-(L-Arginino)succinate. ATP + L-Citrulline + L-Aspartate <=> AMP + Diphosphate + N-(L-Arginino)succinate (R01954, EC 6.3.4.5). Catalysed by argininosuccinate synthase: DXT68_00550.
5. N-(L-Arginino)succinate <=> L-Arginine. N-(L-Arginino)succinate <=> Fumarate + L-Arginine (R01086, EC 4.3.2.1). Catalysed by argininosuccinate lyase: argH (DXT68_10975).
6. L-Arginine <=> CO2 + Ammonia. L-Arginine + 2 H2O <=> L-Ornithine + CO2 + 2 Ammonia (R13308, EC 3.5.3.27). Catalysed by arginine dihydrolase: DXT68_14700.

Leucine biosynthesis, 2-oxoisovalerate => 2-oxoisocaproate (module M00432, complete in this genome):
1. 3-Methyl-2-oxobutanoic acid + Acetyl-CoA <=> alpha-Isopropylmalate. alpha-Isopropylmalate + CoA <=> Acetyl-CoA + 3-Methyl-2-oxobutanoic acid + H2O (R01213, EC 2.3.3.13). Catalysed by 2-isopropylmalate synthase: leuA (DXT68_09700), DXT68_12255.
2. alpha-Isopropylmalate <=> (2R,3S)-3-Isopropylmalate. alpha-Isopropylmalate <=> 2-Isopropylmaleate + H2O (R03968, EC 4.2.1.33). Catalysed by 3-isopropylmalate/(R)-2-methylmalate dehydratase large subunit: leuC (DXT68_07410); 3-isopropylmalate/(R)-2-methylmalate dehydratase small subunit: leuD (DXT68_07415). Then: (2R,3S)-3-Isopropylmalate <=> 2-Isopropylmaleate + H2O (R04001, EC 4.2.1.33). Catalysed by 3-isopropylmalate/(R)-2-methylmalate dehydratase large subunit: leuC; 3-isopropylmalate/(R)-2-methylmalate dehydratase small subunit: leuD.
3. (2R,3S)-3-Isopropylmalate => 4-Methyl-2-oxopentanoate. (2R,3S)-3-Isopropylmalate + NAD+ <=> (2S)-2-Isopropyl-3-oxosuccinate + NADH + H+ (R04426, EC 1.1.1.85). Catalysed by 3-isopropylmalate dehydrogenase: DXT68_07285. Then: 4-Methyl-2-oxopentanoate + CO2 <=> (2S)-2-Isopropyl-3-oxosuccinate (R01652). Non-enzymatic.

dTDP-L-Rha biosynthesis, Glc-1P => dTDP-L-Rha (module M00793, complete in this genome):
1. D-Glucose 1-phosphate <=> dTDP-glucose. dTTP + D-Glucose 1-phosphate <=> Diphosphate + dTDP-glucose (R02328, EC 2.7.7.24). Catalysed by glucose-1-phosphate thymidylyltransferase: rfbA (DXT68_06050).
2. dTDP-glucose <=> dTDP-4-oxo-6-deoxy-D-glucose. dTDP-glucose <=> dTDP-4-oxo-6-deoxy-D-glucose + H2O (R06513, EC 4.2.1.46). Catalysed by dTDP-glucose 4,6-dehydratase: rfbB (DXT68_06055).
3. dTDP-4-oxo-6-deoxy-D-glucose <=> dTDP-4-dehydro-beta-L-rhamnose (R06514, EC 5.1.3.13). Catalysed by dTDP-4-dehydrorhamnose 3,5-epimerase/reductase: DXT68_06060.
4. dTDP-4-dehydro-beta-L-rhamnose <=> dTDP-L-rhamnose. dTDP-L-rhamnose + NADP+ <=> dTDP-4-dehydro-beta-L-rhamnose + NADPH + H+ (R02777, EC 1.1.1.133). Catalysed by dTDP-4-dehydrorhamnose 3,5-epimerase/reductase: DXT68_06060.

C10-C20 isoprenoid biosynthesis, bacteria (module M00364, complete in this genome):
1. Dimethylallyl diphosphate + Isopentenyl diphosphate <=> Geranyl diphosphate. Dimethylallyl diphosphate + Isopentenyl diphosphate <=> Diphosphate + Geranyl diphosphate (R01658, EC 2.5.1.1). Catalysed by geranylgeranyl diphosphate synthase, type I: DXT68_10565; geranylgeranyl diphosphate synthase, type II: DXT68_12215.
2. Geranyl diphosphate + Isopentenyl diphosphate <=> trans,trans-Farnesyl diphosphate. Geranyl diphosphate + Isopentenyl diphosphate <=> Diphosphate + trans,trans-Farnesyl diphosphate (R02003, EC 2.5.1.10). Catalysed by geranylgeranyl diphosphate synthase, type I: DXT68_10565; geranylgeranyl diphosphate synthase, type II: DXT68_12215.
3. trans,trans-Farnesyl diphosphate + Isopentenyl diphosphate <=> Geranylgeranyl diphosphate. trans,trans-Farnesyl diphosphate + Isopentenyl diphosphate <=> Diphosphate + Geranylgeranyl diphosphate (R02061, EC 2.5.1.29). Catalysed by geranylgeranyl diphosphate synthase, type I: DXT68_10565; geranylgeranyl diphosphate synthase, type II: DXT68_12215.

Cysteine biosynthesis, serine => cysteine (module M00021, complete in this genome):
1. L-Serine <=> O-Acetyl-L-serine. L-Serine + Acetyl-CoA <=> O-Acetyl-L-serine + CoA (R00586, EC 2.3.1.30). Catalysed by serine O-acetyltransferase: cysE (DXT68_06605).
2. O-Acetyl-L-serine + Hydrogen sulfide <=> L-Cysteine. O-Acetyl-L-serine + Hydrogen sulfide <=> L-Cysteine + Acetate (R00897, EC 2.5.1.47). Catalysed by cysteine synthase: cysK (DXT68_06610), DXT68_15090.

Heme biosynthesis, plants and bacteria, glutamate => heme (module M00121, partly present):
1. L-Glutamate <=> L-Glutamyl-tRNA(Glu). tRNA(Glu) + L-Glutamate + ATP <=> L-Glutamyl-tRNA(Glu) + Diphosphate + AMP (R05578, EC 6.1.1.17). Catalysed by glutamyl-tRNA synthetase: DXT68_07310.
2. L-Glutamyl-tRNA(Glu) <=> (S)-4-Amino-5-oxopentanoate. Reaction R04109 (DXT68_15295), as in step 1 of module M00846.
3. (S)-4-Amino-5-oxopentanoate <=> 5-Aminolevulinate. Reaction R02272 (DXT68_15240), as in step 2 of module M00846.
4. 5-Aminolevulinate <=> Porphobilinogen. Reaction R00036 (DXT68_15245), as in step 3 of module M00846.
5. Porphobilinogen <=> Hydroxymethylbilane. Reaction R00084 (DXT68_15255), as in step 4 of module M00846.
6. Hydroxymethylbilane <=> Uroporphyrinogen III. Reaction R03165 (DXT68_08530, DXT68_08550, DXT68_15250), as in step 5 of module M00846.
7. Uroporphyrinogen III <=> Coproporphyrinogen III. Uroporphyrinogen III <=> Coproporphyrinogen III + 4 CO2 (R03197, EC 4.1.1.37). Catalysed by uroporphyrinogen decarboxylase: DXT68_15290.
8. Coproporphyrinogen III <=> Protoporphyrinogen IX. Reaction R03220 or R06895. No gene is listed for this step.
9. Protoporphyrinogen IX <=> Protoporphyrin. Protoporphyrinogen IX + 3 Oxygen <=> Protoporphyrin + 3 Hydrogen peroxide (R03222, EC 1.3.3.4). Catalysed by protoporphyrinogen/coproporphyrinogen III oxidase: DXT68_15280.
10. Protoporphyrin <=> Heme. Protoporphyrin + Fe2+ <=> Heme + 2 H+ (R00310, EC 4.98.1.1). Catalysed by protoporphyrin/coproporphyrin ferrochelatase: DXT68_07895.

Lysine biosynthesis, DAP aminotransferase pathway, aspartate => lysine (module M00527, partly present):
1. L-Aspartate <=> 4-Phospho-L-aspartate. Reaction R00480 (DXT68_12720), as in step 1 of module M00018.
2. 4-Phospho-L-aspartate <=> L-Aspartate 4-semialdehyde. Reaction R02291 (DXT68_12715), as in step 2 of module M00018.
3. L-Aspartate 4-semialdehyde <=> (2S,4S)-4-Hydroxy-2,3,4,5-tetrahydrodipicolinate. L-Aspartate 4-semialdehyde + Pyruvate <=> (2S,4S)-4-Hydroxy-2,3,4,5-tetrahydrodipicolinate + H2O (R10147, EC 4.3.3.7). Catalysed by 4-hydroxy-tetrahydrodipicolinate synthase: dapA (DXT68_07040), DXT68_15680.
4. (2S,4S)-4-Hydroxy-2,3,4,5-tetrahydrodipicolinate <=> 2,3,4,5-Tetrahydrodipicolinate. 2,3,4,5-Tetrahydrodipicolinate + NAD+ + H2O <=> (2S,4S)-4-Hydroxy-2,3,4,5-tetrahydrodipicolinate + NADH + H+ (R04198, EC 1.17.1.8). Catalysed by 4-hydroxy-tetrahydrodipicolinate reductase: dapB (DXT68_06990). Alternatively: 2,3,4,5-Tetrahydrodipicolinate + NADP+ + H2O <=> (2S,4S)-4-Hydroxy-2,3,4,5-tetrahydrodipicolinate + NADPH + H+ (R04199, EC 1.17.1.8). Catalysed by 4-hydroxy-tetrahydrodipicolinate reductase: dapB.
5. 2,3,4,5-Tetrahydrodipicolinate <=> LL-2,6-Diaminoheptanedioate. Reaction R07613. No gene is listed for this step.
6. LL-2,6-Diaminoheptanedioate <=> meso-2,6-Diaminoheptanedioate (R02735, EC 5.1.1.7). Catalysed by diaminopimelate epimerase: DXT68_07115.
7. meso-2,6-Diaminoheptanedioate <=> L-Lysine. meso-2,6-Diaminoheptanedioate <=> L-Lysine + CO2 (R00451, EC 4.1.1.20). Catalysed by diaminopimelate decarboxylase: lysA (DXT68_06565).

Menaquinone biosynthesis, chorismate (+ polyprenyl-PP) => menaquinol (module M00116, partly present):
1. Chorismate <=> Isochorismate (R01717, EC 5.4.4.2). Catalysed by menaquinone-specific isochorismate synthase: DXT68_13435.
2. Isochorismate <=> 2-Succinyl-5-enolpyruvyl-6-hydroxy-3-cyclohexene-1-carboxylate. Isochorismate + 2-Oxoglutarate <=> 2-Succinyl-5-enolpyruvyl-6-hydroxy-3-cyclohexene-1-carboxylate + CO2 (R08165, EC 2.2.1.9). Catalysed by 2-succinyl-5-enolpyruvyl-6-hydroxy-3-cyclohexene-1-carboxylate synthase: menD (DXT68_13445).
